One subsystem of iEco1339_MG1655 (laurashub/BMI206IndividualProject), a genome-scale metabolic model of Escherichia coli str. K-12 substr. MG1655: 10 reactions and 14 genes.

1. glucose 6-phosphate dehydrogenase, EC 1.1.1.49
   D-Glucose 6-phosphate + Nicotinamide adenine dinucleotide phosphate <-> 6-phospho-D-glucono-1,5-lactone + H+ + Nicotinamide adenine dinucleotide phosphate - reduced  (cytosol)
   Genes: zwf [b1852]

2. 6-phosphogluconolactonase, EC 3.1.1.31
   6-phospho-D-glucono-1,5-lactone + H2O -> 6-Phospho-D-gluconate + H+  (cytosol)
   Genes: (pgl [b0767]) or (yieK [b3718])

3. 6-phosphogluconate dehydratase, EC 4.2.1.12
   6-Phospho-D-gluconate -> 2-Dehydro-3-deoxy-D-gluconate 6-phosphate + H2O  (cytosol)
   Genes: edd [b1851]

4. 2-dehydro-3-deoxy-phosphogluconate aldolase, EC 4.1.2.14
   2-Dehydro-3-deoxy-D-gluconate 6-phosphate -> Glyceraldehyde 3-phosphate + Pyruvate  (cytosol)
   Genes: eda [b1850]

5. transaldolase, EC 2.2.1.2
   Glyceraldehyde 3-phosphate + Sedoheptulose 7-phosphate <-> D-Erythrose 4-phosphate + D-Fructose 6-phosphate  (cytosol)
   Genes: (talA [b2464]) or (talB [b0008])

6. transketolase, EC 2.2.1.1
   D-Erythrose 4-phosphate + D-Xylulose 5-phosphate <-> D-Fructose 6-phosphate + Glyceraldehyde 3-phosphate  (cytosol)
   Genes: (tktA [b2935]) or (tktB [b2465])

7. transketolase, EC 2.2.1.1
   alpha-D-Ribose 5-phosphate + D-Xylulose 5-phosphate <-> Glyceraldehyde 3-phosphate + Sedoheptulose 7-phosphate  (cytosol)
   Genes: (tktA [b2935]) or (tktB [b2465])

8. phosphogluconate dehydrogenase, EC 1.1.1.44
   6-Phospho-D-gluconate + Nicotinamide adenine dinucleotide phosphate -> CO2 + Nicotinamide adenine dinucleotide phosphate - reduced + D-Ribulose 5-phosphate  (cytosol)
   Genes: gnd [b2029]

9. ribulose 5-phosphate 3-epimerase, EC 5.1.3.1
   D-Ribulose 5-phosphate <-> D-Xylulose 5-phosphate  (cytosol)
   Genes: (sgcE [b4301]) or (rpe [b3386])

10. ribose-5-phosphate isomerase, EC 5.3.1.6
   alpha-D-Ribose 5-phosphate <-> D-Ribulose 5-phosphate  (cytosol)
   Genes: (rpiA [b2914]) or (rpiB [b4090])

Genes: eda, edd, zwf, gnd, pgl, yieK, sgcE, rpe, rpiA, rpiB, talA, talB, tktA, tktB

Subsystem: Pentose Phosphate Pathway